Alternate Carbon and Nitrogen source, Amines and Polyamines Metabolism in an organism or community that the file does not name
Subsystem of SRR9220534.asm1 (Gibbons-Lab/2021_microbiome_course_data), a genome-scale metabolic model of an organism or community that the file does not name. It holds 20 reactions and 13 genes.
The model file names no subsystems; reactions are grouped by the subsystem or pathway that their identifiers have in BiGG, VMH, KEGG or MetaCyc, so a group may be only a fragment of its pathway.

1. Betaine-aldehyde dehydrogenase (BETALDHy), EC 1.2.1.8
   Betaine aldehyde + H2O + Nicotinamide adenine dinucleotide phosphate -> Glycine betaine + 2 H+ + Nicotinamide adenine dinucleotide phosphate - reduced  (cytosol)
   Genes: k141_97_29

2. Glycine betaine demethylase (GBDM)
   Glycine betaine + H2O + O2 -> N,N-Dimethylglycine + Formaldehyde + Hydrogen peroxide  (cytosol)
   Genes: k141_108_467

3. Dimethylglycine dehydrogenase (DMGDH2)
   N,N-Dimethylglycine + H2O + Nicotinamide adenine dinucleotide <-> Formaldehyde + H+ + Nicotinamide adenine dinucleotide - reduced + Sarcosine  (cytosol)
   Genes: k141_18_68 and k141_37_170

4. Sarcosine oxidase  tetrahydrofolate dependent (SARCOX2)
   O2 + Sarcosine + 5,6,7,8-Tetrahydrofolate -> Glycine + Hydrogen peroxide + 5,10-Methylenetetrahydrofolate  (cytosol)
   Genes: k141_41_42

5. Creatinase (CREAT)
   Creatine cytosol + H2O -> Sarcosine + Urea  (cytosol)
   Genes: k141_108_265

6. Carnitine 3 dehydrogenase (CRNDH)
   L-Carnitine + Nicotinamide adenine dinucleotide -> 3 dehydrocarnitine + H+ + Nicotinamide adenine dinucleotide - reduced  (cytosol)

7. 3 oxoacid CoA transferase  Succinyl CoA dehydrocarnitine (OCOAT4)
   3 dehydrocarnitine + Succinyl-CoA -> 3 dehydrocarnitine coenzyme A + Succinate  (cytosol)
   Genes: k141_68_30 and k141_68_31

8. Glycine betaine CoA C acetyltransferase (GLYBACT1r)
   Coenzyme A + 3 dehydrocarnitine coenzyme A <-> Acetyl-CoA + Glycine betaine coenzyme A  (cytosol)
   Genes: k141_108_187

9. Glycine betaine CoA thioesterase (GLYBCOAT)
   Glycine betaine coenzyme A + H2O -> Coenzyme A + Glycine betaine + H+  (cytosol)

10. Gamma glutamyl delta amino valeric acid hydrolase (GG15DAPAH)
   Gamma glutamyl gamma delta Aminovalerate acid + H2O -> 5-Aminopentanoate + L-Glutamate  (cytosol)
   Genes: k141_20_136

11. Gamma glutamyl cadaverine synthase (GG15DAPS)
   1,5-Diaminopentane + ATP + L-Glutamate -> ADP + Gamma glutamyl cadaverine synthase + H+ + Phosphate  (cytosol)
   Genes: k141_20_135

12. Gamma glutamyl cadaverine oxidase (GG15DAPO)
   Gamma glutamyl cadaverine synthase + H2O + O2 -> Gamma glutamyl delta Aminopentanal + Hydrogen peroxide + Ammonium  (cytosol)
   Genes: k141_20_139

13. Gamma glutamyl delta aminovalerate dehydrogenase (GG15DAPDxr)
   Gamma glutamyl delta Aminopentanal + H2O + Nicotinamide adenine dinucleotide <-> Gamma glutamyl gamma delta Aminovalerate acid + 2 H+ + Nicotinamide adenine dinucleotide - reduced  (cytosol)
   Genes: k141_20_138

14. Gamma glutamyl diaminopropane synthase (GGDAPS)
   1 3 Diaminopropane + ATP + L-Glutamate -> ADP + Gamma glutamyl diaminopropane + H+ + Phosphate  (cytosol)
   Genes: k141_20_135

15. Gamma glutamyl diaminopropane oxidase (GGDAPO)
   Gamma glutamyl diaminopropane + H2O + O2 -> Gamma glutamyl beta Aminopropion aldehyde + Hydrogen peroxide + Ammonium  (cytosol)
   Genes: k141_20_139

16. Gamma glutamyl beta aminopropionate dehydrogenase (GGDAPDxr)
   Gamma glutamyl beta Aminopropion aldehyde + H2O + Nicotinamide adenine dinucleotide <-> Gamma glutamyl gamma beta Aminopropionate + 2 H+ + Nicotinamide adenine dinucleotide - reduced  (cytosol)
   Genes: k141_20_138

17. Gamma glutamyl beta aminopropionic acid hydrolase (GGDAPAH)
   Gamma glutamyl gamma beta Aminopropionate + H2O -> Beta-Alanine + L-Glutamate  (cytosol)
   Genes: k141_20_136

18. Gamma glutamyl spermidine synthase (GGSPMDS)
   ATP + L-Glutamate + Spermidine -> ADP + Gamma glutamyl spermidine + H+ + Phosphate  (cytosol)
   Genes: k141_20_135

19. Gamma glutamyl spermidine oxidase (GGSPMDO)
   Gamma glutamyl spermidine + H2O + O2 -> 1 3 Diaminopropane + Gamma-glutamyl-gamma-butyraldehyde + Hydrogen peroxide  (cytosol)
   Genes: k141_20_139

20. Gamma glutamyl gamma aminobutyric acid dehydrogenase (GGGABADxr)
   Gamma-glutamyl-gamma-butyraldehyde + H2O + Nicotinamide adenine dinucleotide <-> Gamma-glutamyl-gamma aminobutyric acid + 2 H+ + Nicotinamide adenine dinucleotide - reduced  (cytosol)
   Genes: k141_20_138

Genes: k141_97_29, k141_108_265, k141_18_68, k141_37_170, k141_108_467, k141_20_136, k141_20_138, k141_20_139, k141_20_135, k141_108_187, k141_68_30, k141_68_31, k141_41_42